NT5007 (franciscozorrilla/melanie_screen_GEMs): Transport, Inner Membrane (part 2 of 2)
Organism: an organism or community that the file does not name
201 reactions and 53 genes.
The model file names no subsystems; reactions are grouped by the subsystem or pathway that their identifiers have in BiGG, VMH, KEGG or MetaCyc, so a group may be only a fragment of its pathway.

110. Maltopentaose transport via ABC system (periplasm) (MALTPTabcpp)
   ATP [cytosol] + H2O [cytosol] + Maltopentaose [periplasm] -> ADP [cytosol] + H+ [cytosol] + Maltopentaose [cytosol] + Phosphate [cytosol]
   Genes: NZ_WBOA01000002_1_188 or (NZ_WBOA01000001_1_615 and NZ_WBOA01000002_1_188)

111. Maltotetraose transport via ABC system (periplasm) (MALTTTRabcpp), EC 3.6.3
   ATP [cytosol] + H2O [cytosol] + Maltotetraose [periplasm] -> ADP [cytosol] + H+ [cytosol] + Maltotetraose [cytosol] + Phosphate [cytosol]
   Genes: NZ_WBOA01000002_1_188 or (NZ_WBOA01000001_1_615 and NZ_WBOA01000002_1_188)

112. D-mannose transport via PEP:Pyr PTS (periplasm) (MANptspp)
   Phosphoenolpyruvate [cytosol] + D-Mannose [periplasm] -> D-Mannose 6-phosphate [cytosol] + Pyruvate [cytosol]
   Genes: (NZ_WBOA01000003_1_2 and NZ_WBOA01000003_1_3) or (NZ_WBOA01000003_1_1 and NZ_WBOA01000003_1_2 and NZ_WBOA01000003_1_3)

113. Melibiose transport in via symport (periplasm) (MELIBt2pp)
   H+ [periplasm] + Melibiose [periplasm] -> H+ [cytosol] + Melibiose [cytosol]

114. L-methionine transport via ABC system (periplasm) (METabcpp)
   ATP [cytosol] + H2O [cytosol] + L-Methionine [periplasm] -> ADP [cytosol] + H+ [cytosol] + L-Methionine [cytosol] + Phosphate [cytosol]
   Genes: NZ_WBOA01000002_1_52 or (NZ_WBOA01000001_1_702 and NZ_WBOA01000001_1_703) or (NZ_WBOA01000001_1_703 and NZ_WBOA01000001_1_704) or (NZ_WBOA01000001_1_702 and NZ_WBOA01000001_1_703 and NZ_WBOA01000001_1_704)

115. Nitrogen exchange, diffusion (periplasm) (N2trpp)
   Nitrogen [periplasm] <-> Nitrogen [cytosol]

116. NMN permease (periplasm) (NMNPtpp)
   NMN [periplasm] -> NMN [cytosol]

117. NMN transport via NMN glycohydrolase (periplasm) (NMNt7pp), EC 3.2.2.14
   H2O [cytosol] + NMN [periplasm] -> H+ [cytosol] + Nicotinamide [cytosol] + Alpha-D-Ribose 5-phosphate [cytosol]

118. Nitrate transport via ABC system (periplasm) (NO3abcpp), EC 3.6.3.26
   ATP [cytosol] + H2O [cytosol] + Nitrate [periplasm] -> ADP [cytosol] + H+ [cytosol] + Nitrate [cytosol] + Phosphate [cytosol]
   Genes: NZ_WBOA01000002_1_148

119. Phosphatidate transport via ABC system (n-C12:0, periplasm) (PA120abcpp)
   ATP [cytosol] + H2O [cytosol] + 1,2-didodecanoyl-sn-glycerol 3-phosphate [cytosol] -> ADP [cytosol] + H+ [cytosol] + Phosphate [cytosol] + 1,2-didodecanoyl-sn-glycerol 3-phosphate [periplasm]
   Genes: NZ_WBOA01000001_1_1022 or NZ_WBOA01000003_1_60

120. Phosphatidate transport via ABC system (n-C14:0, periplasm) (PA140abcpp)
   ATP [cytosol] + H2O [cytosol] + 1,2-ditetradecanoyl-sn-glycerol 3-phosphate [cytosol] -> ADP [cytosol] + H+ [cytosol] + Phosphate [cytosol] + 1,2-ditetradecanoyl-sn-glycerol 3-phosphate [periplasm]
   Genes: NZ_WBOA01000001_1_1022 or NZ_WBOA01000003_1_60

121. Phosphatidate transport via ABC system (n-C14:1, periplasm) (PA141abcpp)
   ATP [cytosol] + H2O [cytosol] + 1,2-ditetradec-7-enoyl-sn-glycerol 3-phosphate [cytosol] -> ADP [cytosol] + H+ [cytosol] + Phosphate [cytosol] + 1,2-ditetradec-7-enoyl-sn-glycerol 3-phosphate [periplasm]
   Genes: NZ_WBOA01000001_1_1022 or NZ_WBOA01000003_1_60

122. Phosphatidate transport via ABC system (n-C16:0, periplasm) (PA160abcpp)
   ATP [cytosol] + H2O [cytosol] + 1,2-dihexadecanoyl-sn-glycerol 3-phosphate [cytosol] -> ADP [cytosol] + H+ [cytosol] + Phosphate [cytosol] + 1,2-dihexadecanoyl-sn-glycerol 3-phosphate [periplasm]
   Genes: NZ_WBOA01000001_1_1022 or NZ_WBOA01000003_1_60

123. Phosphatidate transport via ABC system (n-C16:1, periplasm) (PA161abcpp)
   ATP [cytosol] + H2O [cytosol] + 1,2-dihexadec-9-enoyl-sn-glycerol 3-phosphate [cytosol] -> ADP [cytosol] + H+ [cytosol] + Phosphate [cytosol] + 1,2-dihexadec-9-enoyl-sn-glycerol 3-phosphate [periplasm]
   Genes: NZ_WBOA01000001_1_1022 or NZ_WBOA01000003_1_60

124. Phosphatidate transport via ABC system (n-C18:0, periplasm) (PA180abcpp)
   ATP [cytosol] + H2O [cytosol] + 1,2-dioctadecanoyl-sn-glycerol 3-phosphate [cytosol] -> ADP [cytosol] + H+ [cytosol] + Phosphate [cytosol] + 1,2-dioctadecanoyl-sn-glycerol 3-phosphate [periplasm]
   Genes: NZ_WBOA01000001_1_1022 or NZ_WBOA01000003_1_60

125. Phosphatidate transport via ABC system (n-C18:1, periplasm) (PA181abcpp)
   ATP [cytosol] + H2O [cytosol] + 1,2-dioctadec-11-enoyl-sn-glycerol 3-phosphate [cytosol] -> ADP [cytosol] + H+ [cytosol] + Phosphate [cytosol] + 1,2-dioctadec-11-enoyl-sn-glycerol 3-phosphate [periplasm]
   Genes: NZ_WBOA01000001_1_1022 or NZ_WBOA01000003_1_60

126. Phenylacetic acid transport via sodium symport MSF (PACt3)
   Sodium [periplasm] + Phenylacetic acid [periplasm] <-> Sodium [cytosol] + Phenylacetic acid [cytosol]

127. Phosphatidylethanolamine transport via ABC system (n-C12:0, periplasm) (PE120abcpp)
   ATP [cytosol] + H2O [cytosol] + Phosphatidylethanolamine (didodecanoyl, n-C12:0) [cytosol] -> ADP [cytosol] + H+ [cytosol] + Phosphate [cytosol] + Phosphatidylethanolamine (didodecanoyl, n-C12:0) [periplasm]
   Genes: NZ_WBOA01000001_1_1022 or NZ_WBOA01000001_1_750 or NZ_WBOA01000003_1_60

128. Phosphatidylethanolamine transport via ABC system (n-C14:0, periplasm) (PE140abcpp)
   ATP [cytosol] + H2O [cytosol] + Phosphatidylethanolamine (ditetradecanoyl, n-C14:0) [cytosol] -> ADP [cytosol] + H+ [cytosol] + Phosphate [cytosol] + Phosphatidylethanolamine (ditetradecanoyl, n-C14:0) [periplasm]
   Genes: NZ_WBOA01000001_1_1022 or NZ_WBOA01000003_1_60

129. Phosphatidylethanolamine transport via ABC system (n-C14:1, periplasm) (PE141abcpp)
   ATP [cytosol] + H2O [cytosol] + Phosphatidylethanolamine (ditetradec-7-enoyl, n-C14:1) [cytosol] -> ADP [cytosol] + H+ [cytosol] + Phosphate [cytosol] + Phosphatidylethanolamine (ditetradec-7-enoyl, n-C14:1) [periplasm]
   Genes: NZ_WBOA01000001_1_1022 or NZ_WBOA01000003_1_60

130. Phosphatidylethanolamine transport via ABC system (n-C16:0, periplasm) (PE160abcpp)
   ATP [cytosol] + H2O [cytosol] + Phosphatidylethanolamine (dihexadecanoyl, n-C16:0) [cytosol] -> ADP [cytosol] + H+ [cytosol] + Phosphate [cytosol] + Phosphatidylethanolamine (dihexadecanoyl, n-C16:0) [periplasm]
   Genes: NZ_WBOA01000001_1_1022 or NZ_WBOA01000001_1_750 or NZ_WBOA01000003_1_60

131. Phosphatidylethanolamine transport via ABC system (n-C16:1, periplasm) (PE161abcpp)
   ATP [cytosol] + H2O [cytosol] + Phosphatidylethanolamine (dihexadec-9enoyl, n-C16:1) [cytosol] -> ADP [cytosol] + H+ [cytosol] + Phosphate [cytosol] + Phosphatidylethanolamine (dihexadec-9enoyl, n-C16:1) [periplasm]
   Genes: NZ_WBOA01000001_1_1022 or NZ_WBOA01000001_1_750 or NZ_WBOA01000003_1_60

132. Phosphatidylethanolamine transport via ABC system (n-C18:0, periplasm) (PE180abcpp)
   ATP [cytosol] + H2O [cytosol] + Phosphatidylethanolamine (dioctadecanoyl, n-C18:0) [cytosol] -> ADP [cytosol] + H+ [cytosol] + Phosphate [cytosol] + Phosphatidylethanolamine (dioctadecanoyl, n-C18:0) [periplasm]
   Genes: NZ_WBOA01000001_1_1022 or NZ_WBOA01000001_1_750 or NZ_WBOA01000003_1_60

133. Phosphatidylethanolamine transport via ABC system (n-C18:1, periplasm) (PE181abcpp)
   ATP [cytosol] + H2O [cytosol] + Phosphatidylethanolamine (dioctadec-11-enoyl, n-C18:1) [cytosol] -> ADP [cytosol] + H+ [cytosol] + Phosphate [cytosol] + Phosphatidylethanolamine (dioctadec-11-enoyl, n-C18:1) [periplasm]
   Genes: NZ_WBOA01000001_1_1022 or NZ_WBOA01000001_1_750 or NZ_WBOA01000003_1_60

134. Phosphatidylglycerol transport via ABC system (n-C12:0, periplasm) (PG120abcpp)
   ATP [cytosol] + H2O [cytosol] + Phosphatidylglycerol (didodecanoyl, n-C12:0) [cytosol] -> ADP [cytosol] + H+ [cytosol] + Phosphate [cytosol] + Phosphatidylglycerol (didodecanoyl, n-C12:0) [periplasm]
   Genes: NZ_WBOA01000001_1_1022 or NZ_WBOA01000003_1_60

135. Phosphatidylglycerol transport via ABC system (n-C14:0, periplasm) (PG140abcpp)
   ATP [cytosol] + H2O [cytosol] + Phosphatidylglycerol (ditetradecanoyl, n-C14:0) [cytosol] -> ADP [cytosol] + H+ [cytosol] + Phosphate [cytosol] + Phosphatidylglycerol (ditetradecanoyl, n-C14:0) [periplasm]
   Genes: NZ_WBOA01000001_1_1022 or NZ_WBOA01000003_1_60

136. Phosphatidylglycerol transport via ABC system (n-C14:1, periplasm) (PG141abcpp)
   ATP [cytosol] + H2O [cytosol] + Phosphatidylglycerol (ditetradec-7-enoyl, n-C14:1) [cytosol] -> ADP [cytosol] + H+ [cytosol] + Phosphate [cytosol] + Phosphatidylglycerol (ditetradec-7-enoyl, n-C14:1) [periplasm]
   Genes: NZ_WBOA01000001_1_1022 or NZ_WBOA01000003_1_60

137. Phosphatidylglycerol transport via ABC system (n-C16:0, periplasm) (PG160abcpp)
   ATP [cytosol] + H2O [cytosol] + Phosphatidylglycerol (dihexadecanoyl, n-C16:0) [cytosol] -> ADP [cytosol] + H+ [cytosol] + Phosphate [cytosol] + Phosphatidylglycerol (dihexadecanoyl, n-C16:0) [periplasm]
   Genes: NZ_WBOA01000001_1_1022 or NZ_WBOA01000003_1_60

138. Phosphatidylglycerol transport via ABC system (n-C16:1, periplasm) (PG161abcpp)
   ATP [cytosol] + H2O [cytosol] + Phosphatidylglycerol (dihexadec-9-enoyl, n-C16:1) [cytosol] -> ADP [cytosol] + H+ [cytosol] + Phosphate [cytosol] + Phosphatidylglycerol (dihexadec-9-enoyl, n-C16:1) [periplasm]
   Genes: NZ_WBOA01000001_1_1022 or NZ_WBOA01000003_1_60

139. Phosphatidylglycerol transport via ABC system (n-C18:0, periplasm) (PG180abcpp)
   ATP [cytosol] + H2O [cytosol] + Phosphatidylglycerol (dioctadecanoyl, n-C18:0) [cytosol] -> ADP [cytosol] + H+ [cytosol] + Phosphate [cytosol] + Phosphatidylglycerol (dioctadecanoyl, n-C18:0) [periplasm]
   Genes: NZ_WBOA01000001_1_1022 or NZ_WBOA01000003_1_60

140. Phosphatidylglycerol transport via ABC system (n-C18:1, periplasm) (PG181abcpp)
   ATP [cytosol] + H2O [cytosol] + Phosphatidylglycerol (dioctadec-11-enoyl, n-C18:1) [cytosol] -> ADP [cytosol] + H+ [cytosol] + Phosphate [cytosol] + Phosphatidylglycerol (dioctadec-11-enoyl, n-C18:1) [periplasm]
   Genes: NZ_WBOA01000001_1_1022 or NZ_WBOA01000003_1_60

141. Phosphatidylglycerophosphate transport via ABC system (n-C12:0, periplasm) (PGP120abcpp)
   ATP [cytosol] + H2O [cytosol] + Phosphatidylglycerophosphate (didodecanoyl, n-C12:0) [cytosol] -> ADP [cytosol] + H+ [cytosol] + Phosphate [cytosol] + Phosphatidylglycerophosphate (didodecanoyl, n-C12:0) [periplasm]
   Genes: NZ_WBOA01000001_1_1022 or NZ_WBOA01000001_1_750 or NZ_WBOA01000003_1_60

142. Phosphatidylglycerophosphate transport via ABC system (n-C14:0, periplasm) (PGP140abcpp)
   ATP [cytosol] + H2O [cytosol] + Phosphatidylglycerophosphate (ditetradecanoyl, n-C14:0) [cytosol] -> ADP [cytosol] + H+ [cytosol] + Phosphate [cytosol] + Phosphatidylglycerophosphate (ditetradecanoyl, n-C14:0) [periplasm]
   Genes: NZ_WBOA01000001_1_1022 or NZ_WBOA01000003_1_60

143. Phosphatidylglycerophosphate transport via ABC system (n-C14:1, periplasm) (PGP141abcpp)
   ATP [cytosol] + H2O [cytosol] + Phosphatidylglycerophosphate (ditetradec-7-enoyl, n-C14:1) [cytosol] -> ADP [cytosol] + H+ [cytosol] + Phosphate [cytosol] + Phosphatidylglycerophosphate (ditetradec-7-enoyl, n-C14:1) [periplasm]
   Genes: NZ_WBOA01000001_1_1022 or NZ_WBOA01000003_1_60

144. Phosphatidylglycerophosphate transport via ABC system (n-C16:0, periplasm) (PGP160abcpp)
   ATP [cytosol] + H2O [cytosol] + Phosphatidylglycerophosphate (dihexadecanoyl, n-C16:0) [cytosol] -> ADP [cytosol] + H+ [cytosol] + Phosphate [cytosol] + Phosphatidylglycerophosphate (dihexadecanoyl, n-C16:0) [periplasm]
   Genes: NZ_WBOA01000001_1_1022 or NZ_WBOA01000001_1_750 or NZ_WBOA01000003_1_60

145. Phosphatidylglycerophosphate transport via ABC system (n-C16:1, periplasm) (PGP161abcpp)
   ATP [cytosol] + H2O [cytosol] + Phosphatidylglycerophosphate (dihexadec-9-enoyl, n-C16:1) [cytosol] -> ADP [cytosol] + H+ [cytosol] + Phosphate [cytosol] + Phosphatidylglycerophosphate (dihexadec-9-enoyl, n-C16:1) [periplasm]
   Genes: NZ_WBOA01000001_1_1022 or NZ_WBOA01000001_1_750 or NZ_WBOA01000003_1_60

146. Phosphatidylglycerophosphate transport via ABC system (n-C18:0, periplasm) (PGP180abcpp)
   ATP [cytosol] + H2O [cytosol] + Phosphatidylglycerophosphate (dioctadecanoyl, n-C18:0) [cytosol] -> ADP [cytosol] + H+ [cytosol] + Phosphate [cytosol] + Phosphatidylglycerophosphate (dioctadecanoyl, n-C18:0) [periplasm]
   Genes: NZ_WBOA01000001_1_1022 or NZ_WBOA01000001_1_750 or NZ_WBOA01000003_1_60

147. Phosphatidylglycerophosphate transport via ABC system (n-C18:1, periplasm) (PGP181abcpp)
   ATP [cytosol] + H2O [cytosol] + Phosphatidylglycerophosphate (dioctadec-11-enoyl, n-C18:1) [cytosol] -> ADP [cytosol] + H+ [cytosol] + Phosphate [cytosol] + Phosphatidylglycerophosphate (dioctadec-11-enoyl, n-C18:1) [periplasm]
   Genes: NZ_WBOA01000001_1_1022 or NZ_WBOA01000001_1_750 or NZ_WBOA01000003_1_60

148. Protoheme transport via ABC system (periplasm) (PHEMEabcpp), EC 3.6.3.41
   ATP [cytosol] + H2O [cytosol] + Protoheme [cytosol] -> ADP [cytosol] + H+ [cytosol] + Phosphate [cytosol] + Protoheme [periplasm]
   Genes: NZ_WBOA01000003_1_83

149. L-phenylalanine reversible transport via proton symport (periplasm) (PHEt2rpp)
   H+ [periplasm] + L-Phenylalanine [periplasm] <-> H+ [cytosol] + L-Phenylalanine [cytosol]

150. Phosphate transport in via three Na+ symporter (periplasm) (PIt7ipp)
   3 Sodium [periplasm] + Phosphate [periplasm] -> 3 Sodium [cytosol] + Phosphate [cytosol]

151. Pantothenate sodium symporter (periplasm) (PNTOt4pp)
   Sodium [periplasm] + (R)-Pantothenate [periplasm] -> Sodium [cytosol] + (R)-Pantothenate [cytosol]

152. Propanal transport via channel (periplasm) (PPALtpp)
   Propanal [cytosol] <-> Propanal [periplasm]

153. L-proline transport via ABC system (periplasm) (PROabcpp)
   ATP [cytosol] + H2O [cytosol] + L-Proline [periplasm] -> ADP [cytosol] + H+ [cytosol] + Phosphate [cytosol] + L-Proline [cytosol]
   Genes: NZ_WBOA01000001_1_446 or NZ_WBOA01000002_1_272 or NZ_WBOA01000002_1_52

154. L-proline reversible transport via proton symport (periplasm) (PROt2rpp)
   H+ [periplasm] + L-Proline [periplasm] <-> H+ [cytosol] + L-Proline [cytosol]

155. Putrescine transport via ABC system (periplasm) (PTRCabcpp), EC 3.6.3.31
   ATP [cytosol] + H2O [cytosol] + Putrescine [periplasm] -> ADP [cytosol] + H+ [cytosol] + Phosphate [cytosol] + Putrescine [cytosol]
   Genes: NZ_WBOA01000001_1_615 or NZ_WBOA01000002_1_272 or NZ_WBOA01000002_1_464 or NZ_WBOA01000004_1_30

156. Putrescine/ornithine antiporter (periplasm) (PTRCORNt7pp)
   Ornithine [cytosol] + Putrescine [periplasm] <-> Putrescine [cytosol] + Ornithine [periplasm]

157. Arginine/ornithine antiporter (periplasm) (ARGORNt7pp)
   Ornithine [cytosol] + L-Arginine [periplasm] <-> L-Arginine [cytosol] + Ornithine [periplasm]

158. Arginine/agmatine antiport (periplasm) (ARGAGMt7pp)
   Agmatine [cytosol] + L-Arginine [periplasm] <-> L-Arginine [cytosol] + Agmatine [periplasm]

159. L-arginine transport out via proton antiport (cytoplasm to periplasm) (ARGt3pp)
   L-Arginine [cytosol] + H+ [periplasm] -> H+ [cytosol] + L-Arginine [periplasm]

160. L-arginine transport via ABC system (periplasm) (ARGabcpp), EC 3.6.3.21
   ATP [cytosol] + H2O [cytosol] + L-Arginine [periplasm] -> ADP [cytosol] + L-Arginine [cytosol] + H+ [cytosol] + Phosphate [cytosol]
   Genes: NZ_WBOA01000002_1_51 or NZ_WBOA01000002_1_52 or NZ_WBOA01000002_1_53 or NZ_WBOA01000004_1_7

161. Ornithine transport via ABC system (periplasm) (ORNabcpp), EC 3.6.3.21
   ATP [cytosol] + H2O [cytosol] + Ornithine [periplasm] -> ADP [cytosol] + H+ [cytosol] + Ornithine [cytosol] + Phosphate [cytosol]
   Genes: NZ_WBOA01000004_1_7

162. P XYLtpp (P_XYLtpp)
   P-methyltoluene [periplasm] <-> P-methyltoluene [cytosol]

163. Pyridoxamine import (PYDAMtpp)
   Pyridoxamine [periplasm] -> Pyridoxamine [cytosol]

164. Pyruvate transport via sodium symport (PYRt4pp)
   Sodium [periplasm] + Pyruvate [periplasm] -> Sodium [cytosol] + Pyruvate [cytosol]

165. Quinate transport (periplasm) (QUIN2tpp)
   Quinate [periplasm] <-> Quinate [cytosol]

166. Quinateproton symport transport (QUINtpp)
   H+ [periplasm] + Quinate [periplasm] -> H+ [cytosol] + Quinate [cytosol]

167. D-ribose transport via ABC system (periplasm) (RIBabcpp), EC 3.6.3.17
   ATP [cytosol] + H2O [cytosol] + D-Ribose [periplasm] -> ADP [cytosol] + H+ [cytosol] + Phosphate [cytosol] + D-Ribose [cytosol]
   Genes: NZ_WBOA01000003_1_83

168. Salmochelin S4 transport via ABC system periplasm (SALCHS4abcpp)
   ATP [cytosol] + H2O [cytosol] + Salmochelin-S4 [cytosol] -> ADP [cytosol] + H+ [cytosol] + Phosphate [cytosol] + Salmochelin-S4 [periplasm]
   Genes: NZ_WBOA01000005_1_38

169. Salicin transport via PEPPyr  periplasm (SALCptspp)
   Phosphoenolpyruvate [cytosol] + Salicin [periplasm] -> Pyruvate [cytosol] + Salicin 6-phosphate [cytosol]
   Genes: NZ_WBOA01000002_1_495 or (NZ_WBOA01000001_1_544 and NZ_WBOA01000002_1_495)

170. L-serine reversible transport via proton symport (periplasm) (SERt2rpp)
   H+ [periplasm] + L-Serine [periplasm] <-> H+ [cytosol] + L-Serine [cytosol]

171. Sucrose transport via PEP:Pyr  (periplasm) (SUCptspp)
   Phosphoenolpyruvate [cytosol] + Sucrose [periplasm] -> Pyruvate [cytosol] + Sucrose 6-phosphate [cytosol]
   Genes: NZ_WBOA01000002_1_13

172. Thiamine transport via ABC system (periplasm) (THMabcpp)
   ATP [cytosol] + H2O [cytosol] + Thiamin [periplasm] -> ADP [cytosol] + H+ [cytosol] + Phosphate [cytosol] + Thiamin [cytosol]
   Genes: NZ_WBOA01000002_1_148

173. Thymidine transport in via proton symport (periplasm) (THMDt2pp)
   H+ [periplasm] + Thymidine [periplasm] <-> H+ [cytosol] + Thymidine [cytosol]

174. L-tryptophan reversible transport via proton symport (periplasm) (TRPt2rpp)
   H+ [periplasm] + L-Tryptophan [periplasm] <-> H+ [cytosol] + L-Tryptophan [cytosol]

175. L-tyrosine reversible transport via proton symport (periplasm) (TYRt2rpp)
   H+ [periplasm] + L-Tyrosine [periplasm] <-> H+ [cytosol] + L-Tyrosine [cytosol]

176. UHBZ1t LPAREN pp RPAREN (UHBZ1t_pp)
   H+ [periplasm] + 4-Hydroxybenzoate [periplasm] <-> 4-Hydroxybenzoate [cytosol] + H+ [cytosol]

177. Uridine transport in via proton symport (periplasm) (URIt2pp)
   H+ [periplasm] + Uridine [periplasm] <-> H+ [cytosol] + Uridine [cytosol]

178. L-valine transport via ABC system (periplasm) (VALabcpp)
   ATP [cytosol] + H2O [cytosol] + L-Valine [periplasm] -> ADP [cytosol] + H+ [cytosol] + Phosphate [cytosol] + L-Valine [cytosol]
   Genes: NZ_WBOA01000002_1_52

179. L-valine reversible transport via proton symport (periplasm) (VALt2rpp)
   H+ [periplasm] + L-Valine [periplasm] <-> H+ [cytosol] + L-Valine [cytosol]

180. Xanthosine transport via proton symport (periplasm) (XTSNt2rpp)
   H+ [periplasm] + Xanthosine [periplasm] <-> H+ [cytosol] + Xanthosine [cytosol]

181. D-xylose transport via ABC system (periplasm) (XYLabcpp)
   ATP [cytosol] + H2O [cytosol] + D-Xylose [periplasm] -> ADP [cytosol] + H+ [cytosol] + Phosphate [cytosol] + D-Xylose [cytosol]
   Genes: NZ_WBOA01000001_1_446

182. L-arabinose transport via ABC system (periplasm) (ARBabcpp), EC 3.6.3.17
   ATP [cytosol] + H2O [cytosol] + L-Arabinose [periplasm] -> ADP [cytosol] + L-Arabinose [cytosol] + H+ [cytosol] + Phosphate [cytosol]

183. L-arabinose transport via proton symport (periplasm) (ARBt2rpp)
   L-Arabinose [periplasm] + H+ [periplasm] <-> L-Arabinose [cytosol] + H+ [cytosol]
   Genes: NZ_WBOA01000001_1_812 or NZ_WBOA01000002_1_60

184. L-arabinose transport via proton antiport (periplasm) (ARBt3ipp)
   L-Arabinose [cytosol] + H+ [periplasm] -> H+ [cytosol] + L-Arabinose [periplasm]

185. Calcium transport via ABC system (periplasm) (CA2abc1pp), EC 3.6.3.8
   ATP [cytosol] + Calcium [cytosol] + H2O [cytosol] -> ADP [cytosol] + H+ [cytosol] + Phosphate [cytosol] + Calcium [periplasm]

186. Calcium transport via ABC system (periplasm) (CA2abcpp), EC 3.6.3.8
   ATP [cytosol] + H2O [cytosol] + Calcium [periplasm] -> ADP [cytosol] + Calcium [cytosol] + H+ [cytosol] + Phosphate [cytosol]
   Genes: NZ_WBOA01000001_1_713

187. L-cysteine export via ABC system (cytoplasm to periplasm) (CYSabc2pp), EC 3.6.3.21
   ATP [cytosol] + L-Cysteine [cytosol] + H2O [cytosol] -> ADP [cytosol] + H+ [cytosol] + Phosphate [cytosol] + L-Cysteine [periplasm]
   Genes: NZ_WBOA01000002_1_460 and NZ_WBOA01000002_1_461

188. L-cysteine uptake via ABC system (periplasm) (CYSabcpp), EC 3.6.3.21
   ATP [cytosol] + H2O [cytosol] + L-Cysteine [periplasm] -> ADP [cytosol] + L-Cysteine [cytosol] + H+ [cytosol] + Phosphate [cytosol]
   Genes: NZ_WBOA01000002_1_51

189. D-arabinose transport via proton symport (periplasm) (DARBt2rpp)
   H+ [periplasm] + D Arabinose [periplasm] -> H+ [cytosol] + D Arabinose [cytosol]
   Genes: NZ_WBOA01000001_1_812 or NZ_WBOA01000002_1_60

190. D-arabinose transport via proton antiport (periplasm) (DARBt3ipp)
   H+ [periplasm] + D Arabinose [cytosol] -> H+ [cytosol] + D Arabinose [periplasm]
   Genes: NZ_WBOA01000003_1_16

191. Iron (II) transport via ABC system (GTP) (periplasm) (FE2Gabcpp)
   GTP [cytosol] + H2O [cytosol] + Fe2+ [periplasm] -> Fe2+ [cytosol] + GDP [cytosol] + H+ [cytosol] + Phosphate [cytosol]
   Genes: NZ_WBOA01000001_1_436

192. Iron(II) transport out via antiport (periplasm) (FE2t4pp)
   Fe2+ [cytosol] + H+ [periplasm] + Potassium [periplasm] -> H+ [cytosol] + Potassium [cytosol] + Fe2+ [periplasm]

193. Ammonium transport out via K+ antiport (periplasm) (NH4t4pp)
   Potassium [cytosol] + Ammonium [periplasm] -> Ammonium [cytosol] + Potassium [periplasm]

194. Glutathione export via ABC system (cytoplasm to periplasm) (GTHRDabc2pp)
   ATP [cytosol] + Reduced glutathione [cytosol] + H2O [cytosol] -> ADP [cytosol] + H+ [cytosol] + Phosphate [cytosol] + Reduced glutathione [periplasm]
   Genes: NZ_WBOA01000001_1_749 or (NZ_WBOA01000002_1_460 and NZ_WBOA01000002_1_461)

195. Reduced glutathione via ABC system (periplasm) (GTHRDabcpp)
   ATP [cytosol] + H2O [cytosol] + Reduced glutathione [periplasm] -> ADP [cytosol] + Reduced glutathione [cytosol] + H+ [cytosol] + Phosphate [cytosol]
   Genes: NZ_WBOA01000001_1_770 and NZ_WBOA01000001_1_771

196. Lactose transport via proton aniport (periplasm) (LCTSt3ipp)
   Lactose [cytosol] + H+ [periplasm] -> H+ [cytosol] + Lactose [periplasm]

197. Lactose transport via proton symport (periplasm) (LCTStpp)
   H+ [periplasm] + Lactose [periplasm] <-> H+ [cytosol] + Lactose [cytosol]

198. L-lysine transport via ABC system (periplasm) (LYSabcpp), EC 3.6.3.21
   ATP [cytosol] + H2O [cytosol] + L-Lysine [periplasm] -> ADP [cytosol] + H+ [cytosol] + L-Lysine [cytosol] + Phosphate [cytosol]
   Genes: NZ_WBOA01000002_1_51 or NZ_WBOA01000002_1_52 or NZ_WBOA01000002_1_53 or NZ_WBOA01000004_1_7

199. L-lysine transport out via proton antiport (cytoplasm to periplasm) (LYSt3pp)
   L-Lysine [cytosol] + H+ [periplasm] -> H+ [cytosol] + L-Lysine [periplasm]

200. Spermidine transport via ABC system (periplasm) (SPMDabcpp), EC 3.6.3.31
   ATP [cytosol] + H2O [cytosol] + Spermidine [periplasm] -> ADP [cytosol] + H+ [cytosol] + Phosphate [cytosol] + Spermidine [cytosol]
   Genes: NZ_WBOA01000002_1_464 or NZ_WBOA01000004_1_30

201. Spermidine transport out via proton antiport (periplasm) (SPMDt3pp)
   Spermidine [cytosol] + H+ [periplasm] -> H+ [cytosol] + Spermidine [periplasm]